One subsystem of Lactobacillus casei LOCK919 (Tjmoutinho/Lactobacillus), a genome-scale metabolic model of Lacticaseibacillus casei LOCK919: 11 reactions and 7 genes.
The model file names no subsystems; reactions are grouped by the subsystem or pathway that their identifiers have in BiGG, VMH, KEGG or MetaCyc, so a group may be only a fragment of its pathway.

reaction | equation | compartment | EC | gene rule | PMID
5-methyltetrahydrofolate:NADP+ oxidoreductase | NADP + 5-Methyltetrahydrofolate ⇌ NADPH + H+ + 5-10-Methylenetetrahydrofolate | cytosol | 1.5.1.20 | 1318635_._3_._peg_._707 | -
5,10-methylenetetrahydrofolate:NADP+ oxidoreductase | NADP + 5-10-Methylenetetrahydrofolate ⇌ NADPH + 5-10-Methenyltetrahydrofolate | cytosol | 1.5.1.5 | 1318635_._3_._peg_._1764 and 1318635_._3_._peg_._1764 | -
5,10-Methenyltetrahydrofolate 5-hydrolase(decyclizing) | H2O + 5-10-Methenyltetrahydrofolate ⇌ H+ + 10-Formyltetrahydrofolate | cytosol | 3.5.4.9 | 1318635_._3_._peg_._1591 or (1318635_._3_._peg_._1764 and 1318635_._3_._peg_._1764) | -
Formate:tetrahydrofolate ligase (ADP-forming) | ATP + Formate + Tetrahydrofolate ⇌ ADP + Phosphate + 10-Formyltetrahydrofolate | cytosol | 6.3.4.3 | 1318635_._3_._peg_._1591 | -
rxn03005 | 2 H+ + Tetrahydrofolate + N-Formyl-GAR ⇌ H2O + 5-10-Methenyltetrahydrofolate + GAR | cytosol | 2.1.2.2 | 1318635_._3_._peg_._1873 | -
S-Aminomethyldihydrolipoylprotein:(6S)-tetrahydrofolate aminomethyltransferase (ammonia-forming) | H2O + 5-10-Methenyltetrahydrofolate ⇌ H+ + 5-Formyltetrahydrofolate | cytosol | 2.1.2.10 | 1318635_._3_._peg_._1873 | -
5-Formyltetrahydrofolate:L-glutamate N-formiminotransferase | L-Glutamate + 5-Formyltetrahydrofolate ⇌ H+ + Tetrahydrofolate + N-Formyl-L-glutamate | cytosol | 2.1.2.5 | 1318635_._3_._peg_._1750 | -
5,6,7,8-Tetrahydrofolate:NADP+ oxidoreductase | NADP + Tetrahydrofolate ⇌ NADPH + H+ + Dihydrofolate | cytosol | 1.5.1.3 | 1318635_._3_._peg_._1518 | -
Dihydrofolate:NADP+ oxidoreductase | NADP + Dihydrofolate ⇌ NADPH + H+ + Folate | cytosol | 1.5.1.3 | 1318635_._3_._peg_._1518 | -
5-Formyltetrahydrofolate cyclo-ligase (ADP-forming) | ATP + 5-Formyltetrahydrofolate → ADP + Phosphate + 5-10-Methenyltetrahydrofolate | cytosol | 6.3.3.2 | 1318635_._3_._peg_._834 | -
5-methyltetrahydrofolate:NAD+ oxidoreductase | NAD + 5-Methyltetrahydrofolate ⇌ NADH + H+ + 5-10-Methylenetetrahydrofolate | cytosol | 1.5.1.20 | 1318635_._3_._peg_._707 | -

Genes: 1318635_._3_._peg_._707, 1318635_._3_._peg_._1764, 1318635_._3_._peg_._1750, 1318635_._3_._peg_._1591, 1318635_._3_._peg_._834, 1318635_._3_._peg_._1873, 1318635_._3_._peg_._1518

Subsystem: One carbon pool by folate